A KEGG organism pathway
Organism: Azospirillum brasilense Az39 (Prokaryotes > Bacteria > Alphaproteobacteria > Azospirillum) (part 10 of 10)
Derived from the reference map by orthology, which does not show that the pathway is active here.

Further reactions
- Deoxycytidine <=> dCMP. dCMP + H2O <=> Deoxycytidine + Orthophosphate (R01664, EC 3.1.3.5, 3.1.3.89). Catalysed by 5'/3'-nucleotidase: ABAZ39_16735; 5'-nucleotidase: ABAZ39_20200; 5'-nucleotidase / UDP-sugar diphosphatase: ABAZ39_06415, ABAZ39_15280.
- Pyridoxal <=> Pyridoxamine. Pyridoxamine + H2O + Oxygen <=> Pyridoxal + Ammonia + Hydrogen peroxide (R01710, EC 1.4.3.5). Catalysed by pyridoxamine 5'-phosphate oxidase: ABAZ39_04960.
- Pyridoxal <=> Pyridoxine. Pyridoxine + Oxygen <=> Pyridoxal + Hydrogen peroxide (R01711, EC 1.4.3.5). Catalysed by pyridoxamine 5'-phosphate oxidase: ABAZ39_04960.
- (R)-S-Lactoylglutathione <=> (R)-Lactate. (R)-S-Lactoylglutathione + H2O <=> Glutathione + (R)-Lactate (R01736, EC 3.1.2.6). Catalysed by hydroxyacylglutathione hydrolase: ABAZ39_19175, ABAZ39_20790.
- O-Acetyl-L-homoserine <=> L-Homoserine. Acetyl-CoA + L-Homoserine <=> CoA + O-Acetyl-L-homoserine (R01776, EC 2.3.1.31). Catalysed by homoserine O-acetyltransferase/O-succinyltransferase: ABAZ39_17345, metX; homoserine O-succinyltransferase/O-acetyltransferase: ABAZ39_12155.
- O-Acetyl-L-homoserine <=> L-Homocysteine. O-Acetyl-L-homoserine + Thiosulfate + Thioredoxin + H+ <=> L-Homocysteine + Sulfite + Thioredoxin disulfide + Acetate (R02026). Catalysed by O-acetylhomoserine (thiol)-lyase: ABAZ39_03760, ABAZ39_07795, ABAZ39_29565.
- Imidazole-4-acetaldehyde <=> Imidazole-4-acetate. Imidazole-4-acetaldehyde + NAD+ + H2O <=> Imidazole-4-acetate + NADH + H+ (R04065, EC 1.2.1.3). Catalysed by aldehyde dehydrogenase (NAD+): ABAZ39_24645, ABAZ39_25770, ABAZ39_26155, ABAZ39_31365.
- (S)-Lactaldehyde <=> Methylglyoxal. (S)-Lactaldehyde + NAD+ <=> Methylglyoxal + NADH + H+ (R10715, EC 1.1.1.6). Catalysed by glycerol dehydrogenase: gldA.
- Nicotinamide-beta-riboside <=> Nicotinamide. Nicotinamide-beta-riboside + Orthophosphate <=> Nicotinamide + alpha-D-Ribose 1-phosphate (R02294, EC 2.4.2.1). Catalysed by purine-nucleoside phosphorylase: ABAZ39_08915.
- Nicotinamide-beta-riboside <=> Nicotinamide D-ribonucleotide. Nicotinamide D-ribonucleotide + H2O <=> Nicotinamide-beta-riboside + Orthophosphate (R02323, EC 3.1.3.5). Catalysed by 5'/3'-nucleotidase: ABAZ39_16735; 5'-nucleotidase / UDP-sugar diphosphatase: ABAZ39_06415, ABAZ39_15280.
- Nicotinamide D-ribonucleotide <=> NAD+. NAD+ + H2O <=> AMP + Nicotinamide D-ribonucleotide (R00103, EC 3.6.1.22, 3.6.1.9). Catalysed by NAD+ diphosphatase: ABAZ39_01955; nucleoside triphosphate diphosphatase: ABAZ39_17425.
- Nicotinamide D-ribonucleotide <=> NAD+. ATP + Nicotinamide D-ribonucleotide <=> Diphosphate + NAD+ (R00137, EC 2.7.7.18). Catalysed by nicotinate-nucleotide adenylyltransferase: ABAZ39_02160.
- Nicotinamide D-ribonucleotide <=> Nicotinate D-ribonucleotide. Nicotinamide D-ribonucleotide + H2O <=> Nicotinate D-ribonucleotide + Ammonia (R02322, EC 3.5.1.42). Catalysed by nicotinamide-nucleotide amidase: ABAZ39_17535.
- Deoxycytidine <=> Deoxyuridine. Deoxycytidine + H2O <=> Deoxyuridine + Ammonia (R02485, EC 3.5.4.5). Catalysed by cytidine deaminase: ABAZ39_08920.
- Deoxyuridine <=> dUMP. dUMP + H2O <=> Deoxyuridine + Orthophosphate (R02102, EC 3.1.3.5, 3.1.3.89). Catalysed by 5'/3'-nucleotidase: ABAZ39_16735; 5'-nucleotidase: ABAZ39_20200; 5'-nucleotidase / UDP-sugar diphosphatase: ABAZ39_06415, ABAZ39_15280.
- Deoxyuridine <=> Uracil. Deoxyuridine + Orthophosphate <=> Uracil + 2-Deoxy-D-ribose 1-phosphate (R02484, EC 2.4.2.4, 2.4.2.1). Catalysed by thymidine phosphorylase: ABAZ39_08905; purine-nucleoside phosphorylase: ABAZ39_08915.
- (R)-Lactaldehyde <=> Methylglyoxal. (R)-Lactaldehyde + NAD+ <=> Methylglyoxal + NADH + H+ (R02527, EC 1.1.1.79). Catalysed by glyoxylate/hydroxypyruvate reductase: ABAZ39_01900.
- (R)-S-Lactoylglutathione <=> Methylglyoxal. (R)-S-Lactoylglutathione <=> Glutathione + Methylglyoxal (R02530, EC 4.4.1.5). Catalysed by lactoylglutathione lyase: ABAZ39_08165, ABAZ39_32045.
- beta-D-Fructose 6-phosphate <=> alpha-D-Glucose 6-phosphate. alpha-D-Glucose 6-phosphate <=> beta-D-Fructose 6-phosphate (R02740, EC 5.3.1.9). Catalysed by glucose-6-phosphate isomerase: pgi.
- 2-Deoxy-D-ribose 5-phosphate <=> D-Glyceraldehyde 3-phosphate. 2-Deoxy-D-ribose 5-phosphate <=> D-Glyceraldehyde 3-phosphate + Acetaldehyde (R01066, EC 4.1.2.4). Catalysed by deoxyribose-phosphate aldolase: ABAZ39_08910.
- 3-Oxoacyl-[acyl-carrier protein] <=> (3R)-3-Hydroxyacyl-[acyl-carrier protein]. (3R)-3-Hydroxyacyl-[acyl-carrier protein] + NADP+ <=> 3-Oxoacyl-[acyl-carrier protein] + NADPH + H+ (R02767, EC 1.1.1.100). Catalysed by 3-oxoacyl-[acyl-carrier protein] reductase: ABAZ39_06295, fabG, ABAZ39_15635, ABAZ39_18215, ABAZ39_18285, ABAZ39_19575, ABAZ39_24405, ABAZ39_25035, ABAZ39_25285, ABAZ39_28730.
- (3R)-3-Hydroxyacyl-[acyl-carrier protein] <=> trans-2,3-Dehydroacyl-[acyl-carrier protein]. (3R)-3-Hydroxyacyl-[acyl-carrier protein] <=> trans-2,3-Dehydroacyl-[acyl-carrier protein] + H2O (R10208, EC 4.2.1.59). Catalysed by 3-hydroxyacyl-[acyl-carrier-protein] dehydratase: ABAZ39_08185.
- UDP-N-acetylmuramoyl-L-alanine <=> UDP-N-acetylmuramoyl-L-alanyl-D-glutamate. ATP + UDP-N-acetylmuramoyl-L-alanine + D-Glutamate <=> ADP + Orthophosphate + UDP-N-acetylmuramoyl-L-alanyl-D-glutamate (R02783, EC 6.3.2.9). Catalysed by UDP-N-acetylmuramoylalanine--D-glutamate ligase: ABAZ39_02810.
- UDP-N-acetylmuramoyl-L-alanyl-gamma-D-glutamyl-L-lysine <=> UDPMurNAc(oyl-L-Ala-D-gamma-Glu-L-Lys-D-Ala-D-Ala). ATP + UDP-N-acetylmuramoyl-L-alanyl-gamma-D-glutamyl-L-lysine + D-Alanyl-D-alanine <=> ADP + Orthophosphate + UDPMurNAc(oyl-L-Ala-D-gamma-Glu-L-Lys-D-Ala-D-Ala) (R04573, EC 6.3.2.10). Catalysed by UDP-N-acetylmuramoyl-tripeptide--D-alanyl-D-alanine ligase: ABAZ39_02820.
- UDPMurNAc(oyl-L-Ala-D-gamma-Glu-L-Lys-D-Ala-D-Ala) <=> MurAc(oyl-L-Ala-D-gamma-Glu-L-Lys-D-Ala-D-Ala)-diphospho-undecaprenol. UDPMurNAc(oyl-L-Ala-D-gamma-Glu-L-Lys-D-Ala-D-Ala) + di-trans,poly-cis-Undecaprenyl phosphate <=> UMP + MurAc(oyl-L-Ala-D-gamma-Glu-L-Lys-D-Ala-D-Ala)-diphospho-undecaprenol (R05629, EC 2.7.8.13). Catalysed by phospho-N-acetylmuramoyl-pentapeptide-transferase: mraY.
- MurAc(oyl-L-Ala-D-gamma-Glu-L-Lys-D-Ala-D-Ala)-diphospho-undecaprenol <=> Undecaprenyl-diphospho-N-acetylmuramoyl-(N-acetylglucosamine)-L-alanyl-gamma-D-glutamyl-L-lysyl-D-alanyl-D-alanine. MurAc(oyl-L-Ala-D-gamma-Glu-L-Lys-D-Ala-D-Ala)-diphospho-undecaprenol + UDP-N-acetyl-alpha-D-glucosamine <=> Undecaprenyl-diphospho-N-acetylmuramoyl-(N-acetylglucosamine)-L-alanyl-gamma-D-glutamyl-L-lysyl-D-alanyl-D-alanine + UDP (R05662, EC 2.4.1.227). Catalysed by UDP-N-acetylglucosamine--N-acetylmuramyl-(pentapeptide) pyrophosphoryl-undecaprenol N-acetylglucosamine transferase: ABAZ39_02800.
- XTP <=> Xanthosine 5'-phosphate. XTP + H2O <=> Xanthosine 5'-phosphate + Diphosphate (R02720, EC 3.6.1.66). Catalysed by XTP/dITP diphosphohydrolase: ABAZ39_13665.
- Pantetheine <=> Pantetheine 4'-phosphate. ATP + Pantetheine <=> ADP + Pantetheine 4'-phosphate (R02971, EC 2.7.1.33). Catalysed by type III pantothenate kinase: ABAZ39_08315.
- 3-Mercaptolactate <=> Mercaptopyruvate. 3-Mercaptolactate + NAD+ <=> Mercaptopyruvate + NADH + H+ (R03104, EC 1.1.1.27). Catalysed by L-lactate dehydrogenase: ABAZ39_14535.
- UDP-N-acetylmuramoyl-L-alanine <=> UDP-N-acetylmuramate. ATP + UDP-N-acetylmuramate + L-Alanine <=> ADP + Orthophosphate + UDP-N-acetylmuramoyl-L-alanine (R03193, EC 6.3.2.8). Catalysed by UDP-N-acetylmuramate--alanine ligase: murC (ABAZ39_02790).
- 4-Trimethylammoniobutanal <=> 4-Trimethylammoniobutanoate. 4-Trimethylammoniobutanal + NAD+ + H2O <=> 4-Trimethylammoniobutanoate + NADH + H+ (R03283, EC 1.2.1.3). Catalysed by aldehyde dehydrogenase (NAD+): ABAZ39_24645, ABAZ39_25770, ABAZ39_26155, ABAZ39_31365.
- 2-Carboxy-2,5-dihydro-5-oxofuran-2-acetate <=> 3-Carboxy-cis,cis-muconate (R03307, EC 5.5.1.2). Catalysed by 3-carboxy-cis,cis-muconate cycloisomerase: ABAZ39_15010.
- (R)-3-(4-Hydroxyphenyl)lactate <=> 3-(4-Hydroxyphenyl)pyruvate. (R)-3-(4-Hydroxyphenyl)lactate + NAD+ <=> 3-(4-Hydroxyphenyl)pyruvate + NADH + H+ (R03337, EC 1.1.1.237). Catalysed by hydroxycarboxylate dehydrogenase B: ABAZ39_18425.
- (R)-3-(4-Hydroxyphenyl)lactate <=> 3-(4-Hydroxyphenyl)pyruvate. (R)-3-(4-Hydroxyphenyl)lactate + NADP+ <=> 3-(4-Hydroxyphenyl)pyruvate + NADPH + H+ (R03339, EC 1.1.1.237). Catalysed by hydroxycarboxylate dehydrogenase B: ABAZ39_18425.
- 2-Carboxy-2,5-dihydro-5-oxofuran-2-acetate <=> 2-Oxo-2,3-dihydrofuran-5-acetate. 2-Carboxy-2,5-dihydro-5-oxofuran-2-acetate <=> 2-Oxo-2,3-dihydrofuran-5-acetate + CO2 (R03470, EC 4.1.1.44). Catalysed by 4-carboxymuconolactone decarboxylase: ABAZ39_09570, ABAZ39_20290.
- 2',3'-Cyclic AMP <=> 3'-AMP. 2',3'-Cyclic AMP + H2O <=> 3'-AMP (R03537, EC 3.1.4.16). Catalysed by 2',3'-cyclic-nucleotide 2'-phosphodiesterase: ABAZ39_04750.
- 3'-AMP <=> Adenosine. 3'-AMP + H2O <=> Adenosine + Orthophosphate (R01562, EC 3.1.3.6). Catalysed by 5'/3'-nucleotidase: ABAZ39_16735.
- 2',3'-Cyclic UMP <=> 3'-UMP. 2',3'-Cyclic UMP + H2O <=> 3'-UMP (R03538, EC 3.1.4.16). Catalysed by 2',3'-cyclic-nucleotide 2'-phosphodiesterase: ABAZ39_04750.
- 3'-UMP <=> Uridine. 3'-UMP + H2O <=> Uridine + Orthophosphate (R01877, EC 3.1.3.6). Catalysed by 5'/3'-nucleotidase: ABAZ39_16735.
- Carbamate <=> Carbamoyl phosphate. ATP + Carbamate <=> ADP + Carbamoyl phosphate (R01395, EC 2.7.2.2, 6.3.5.5). Catalysed by carbamate kinase: ABAZ39_11670; carbamoyl-phosphate synthase large subunit: ABAZ39_11390; carbamoyl-phosphate synthase small subunit: ABAZ39_04185.
- D-Allose 6-phosphate <=> D-Allulose 6-phosphate (R09030, EC 5.3.1.6). Catalysed by ribose 5-phosphate isomerase B: ABAZ39_05885.
- L-Selenocysteine <=> L-Alanine + Hydrogen selenide. L-Selenocysteine + Reduced acceptor <=> Hydrogen selenide + L-Alanine + Acceptor (R03599, EC 4.4.1.16). Catalysed by cysteine desulfurase / selenocysteine lyase: ABAZ39_10190, ABAZ39_17085, ABAZ39_26000.
- Phylloquinone <=> Phylloquinol. Phylloquinone + NADH + H+ <=> Phylloquinol + NAD+ (R03816, EC 1.6.5.2). Catalysed by NAD(P)H dehydrogenase (quinone): ABAZ39_22795; NAD(P)H dehydrogenase (quinone): ABAZ39_17890; NAD(P)H dehydrogenase (quinone): ABAZ39_31695.
- Glutaminyl-tRNA <=> L-Glutamyl-tRNA(Gln). Glutaminyl-tRNA + L-Glutamate + Orthophosphate + ADP <=> L-Glutamyl-tRNA(Gln) + L-Glutamine + ATP + H2O (R03905, EC 6.3.5.7). Catalysed by aspartyl-tRNA(Asn)/glutamyl-tRNA(Gln) amidotransferase subunit A: gatA (ABAZ39_18990), ABAZ39_23915, ABAZ39_26775, ABAZ39_28685, ABAZ39_31935, ABAZ39_32105; aspartyl-tRNA(Asn)/glutamyl-tRNA(Gln) amidotransferase subunit B: gatB (ABAZ39_18985); aspartyl-tRNA(Asn)/glutamyl-tRNA(Gln) amidotransferase subunit C: ABAZ39_18995.
- 2',3'-Cyclic CMP <=> 3'-CMP. 2',3'-Cyclic CMP + H2O <=> 3'-CMP (R03929, EC 3.1.4.16). Catalysed by 2',3'-cyclic-nucleotide 2'-phosphodiesterase: ABAZ39_04750.
- 3'-CMP <=> Cytidine. 3'-CMP + H2O <=> Cytidine + Orthophosphate (R02370, EC 3.1.3.6). Catalysed by 5'/3'-nucleotidase: ABAZ39_16735.
- 3-Hydroxyisovaleryl-CoA <=> 3-Methylcrotonyl-CoA. 3-Hydroxyisovaleryl-CoA <=> 3-Methylcrotonyl-CoA + H2O (R04137, EC 4.2.1.17). Catalysed by enoyl-CoA hydratase: ABAZ39_14585.
- (2S,3S)-3-Hydroxy-2-methylbutanoyl-CoA <=> 2-Methylbut-2-enoyl-CoA. (2S,3S)-3-Hydroxy-2-methylbutanoyl-CoA <=> 2-Methylbut-2-enoyl-CoA + H2O (R04204, EC 4.2.1.17). Catalysed by enoyl-CoA hydratase: ABAZ39_14585.
- 2-Methylbut-2-enoyl-CoA <=> (S)-2-Methylbutanoyl-CoA. (S)-2-Methylbutanoyl-CoA + Acceptor <=> 2-Methylbut-2-enoyl-CoA + Reduced acceptor (R03172, EC 1.3.8.1, 1.3.8.7). Catalysed by butyryl-CoA dehydrogenase: ABAZ39_24630; acyl-CoA dehydrogenase: ABAZ39_05145, ABAZ39_15055, ABAZ39_20935, ABAZ39_20975, ABAZ39_25230, ABAZ39_29060.
- 2-Hydroxy-2-hydropyrone-4,6-dicarboxylate <=> 2-Pyrone-4,6-dicarboxylate. 2-Hydroxy-2-hydropyrone-4,6-dicarboxylate + NAD+ <=> 2-Pyrone-4,6-dicarboxylate + NADH + H+ (R04278, EC 1.1.1.312). Catalysed by 2-hydroxy-4-carboxymuconate semialdehyde hemiacetal dehydrogenase: ABAZ39_27990.
- 2-Pyrone-4,6-dicarboxylate <=> (1E)-4-Oxobut-1-ene-1,2,4-tricarboxylate. 2-Pyrone-4,6-dicarboxylate + H2O <=> (1E)-4-Oxobut-1-ene-1,2,4-tricarboxylate (R04277, EC 3.1.1.57). Catalysed by 2-pyrone-4,6-dicarboxylate lactonase: ABAZ39_27970.
- (1E)-4-Oxobut-1-ene-1,2,4-tricarboxylate <=> (1E,3E)-4-Hydroxybuta-1,3-diene-1,2,4-tricarboxylate (R07839, EC 5.3.2.8). Catalysed by 4-oxalomesaconate tautomerase: ABAZ39_27975.
- 2-Hydroxy-2-hydropyrone-4,6-dicarboxylate <=> 2-Pyrone-4,6-dicarboxylate. 2-Hydroxy-2-hydropyrone-4,6-dicarboxylate + NADP+ <=> 2-Pyrone-4,6-dicarboxylate + NADPH + H+ (R04279, EC 1.1.1.312). Catalysed by 2-hydroxy-4-carboxymuconate semialdehyde hemiacetal dehydrogenase: ABAZ39_27990.
- O-1-Alk-1-enyl-2-acyl-sn-glycero-3-phosphoethanolamine <=> 2-Acyl-1-(1-alkenyl)-sn-glycero-3-phosphate. O-1-Alk-1-enyl-2-acyl-sn-glycero-3-phosphoethanolamine + H2O <=> 2-Acyl-1-(1-alkenyl)-sn-glycero-3-phosphate + Ethanolamine (R07385, EC 3.1.4.4). Catalysed by phospholipase D1/2: ABAZ39_13400.
- 4-Carboxy-4-hydroxy-2-oxoadipate <=> (1E)-4-Oxobut-1-ene-1,2,4-tricarboxylate. 4-Carboxy-4-hydroxy-2-oxoadipate <=> (1E)-4-Oxobut-1-ene-1,2,4-tricarboxylate + H2O (R04478, EC 4.2.1.83). Catalysed by 4-oxalomesaconate hydratase: ABAZ39_27985.
- Phenylpropanoate <=> cis-3-(Carboxy-ethyl)-3,5-cyclo-hexadiene-1,2-diol. Phenylpropanoate + Oxygen + NADH + H+ <=> cis-3-(Carboxy-ethyl)-3,5-cyclo-hexadiene-1,2-diol + NAD+ (R06782, EC 1.14.12.19). Catalysed by 3-phenylpropionate/trans-cinnamate dioxygenase ferredoxin reductase component: ABAZ39_27955.
- 5-Hydroxyindoleacetaldehyde <=> 5-Hydroxyindoleacetate. 5-Hydroxyindoleacetaldehyde + NAD+ + H2O <=> 5-Hydroxyindoleacetate + H+ + NADH (R04903, EC 1.2.1.3). Catalysed by aldehyde dehydrogenase (NAD+): ABAZ39_24645, ABAZ39_25770, ABAZ39_26155, ABAZ39_31365.
- L-Selenocystathionine <=> Selenohomocysteine. L-Selenocystathionine + H2O <=> Selenohomocysteine + Ammonia + Pyruvate (R04941, EC 4.4.1.13). Catalysed by cysteine-S-conjugate beta-lyase: ABAZ39_06545.
- Selenohomocysteine <=> L-Selenomethionine. Selenohomocysteine + 5-Methyltetrahydropteroyltri-L-glutamate <=> L-Selenomethionine + Tetrahydropteroyltri-L-glutamate (R09365, EC 2.1.1.13, 2.1.1.14). Catalysed by 5-methyltetrahydrofolate--homocysteine methyltransferase: ABAZ39_05285; 5-methyltetrahydropteroyltriglutamate--homocysteine methyltransferase: ABAZ39_16220.
- L-Selenomethionine <=> Selenomethionyl-tRNA(Met). ATP + L-Selenomethionine + tRNA(Met) <=> AMP + Diphosphate + Selenomethionyl-tRNA(Met) (R04773, EC 6.1.1.10). Catalysed by methionyl-tRNA synthetase: ABAZ39_06695.
- D-Urobilinogen <=> Bilirubin beta-diglucuronide. Bilirubin beta-diglucuronide + 2 H2O + 3 Reduced acceptor <=> D-Urobilinogen + 2 D-Glucuronate + 3 Acceptor (R04979, EC 3.2.1.31). Catalysed by beta-glucuronidase: ABAZ39_28260.
- 2',3'-Cyclic GMP <=> Guanosine 3'-phosphate. 2',3'-Cyclic GMP + H2O <=> Guanosine 3'-phosphate (R05135, EC 3.1.4.16). Catalysed by 2',3'-cyclic-nucleotide 2'-phosphodiesterase: ABAZ39_04750.
- Guanosine 3'-phosphate <=> Guanosine. Guanosine 3'-phosphate + H2O <=> Guanosine + Orthophosphate (R02148, EC 3.1.3.6). Catalysed by 5'/3'-nucleotidase: ABAZ39_16735.
- Ethanol <=> Acetaldehyde. Ethanol + 2 Ferricytochrome c <=> 2 Ferrocytochrome c + Acetaldehyde + 2 H+ (R05198, EC 1.1.2.8). Catalysed by alcohol dehydrogenase (cytochrome c): ABAZ39_02360, ABAZ39_29210.
- trans-3-Chloroacrylic acid <=> trans-3-Chloroallyl aldehyde. trans-3-Chloroallyl aldehyde + H2O <=> trans-3-Chloroacrylic acid + 2 H+ (R05237, EC 1.2.1.3). Catalysed by aldehyde dehydrogenase (NAD+): ABAZ39_24645, ABAZ39_25770, ABAZ39_26155, ABAZ39_31365.
- trans-3-Chloroallyl aldehyde <=> trans-3-Chloro-2-propene-1-ol. trans-3-Chloro-2-propene-1-ol + NAD+ <=> trans-3-Chloroallyl aldehyde + NADH + H+ (R05233, EC 1.1.1.1). Catalysed by S-(hydroxymethyl)glutathione dehydrogenase / alcohol dehydrogenase: ABAZ39_22405; acetaldehyde dehydrogenase / alcohol dehydrogenase: ABAZ39_32640; alcohol dehydrogenase, propanol-preferring: ABAZ39_11655.
- cis-3-Chloroacrylic acid <=> cis-3-Chloroallyl aldehyde. cis-3-Chloroallyl aldehyde + H2O <=> cis-3-Chloroacrylic acid + 2 H+ (R05238, EC 1.2.1.3). Catalysed by aldehyde dehydrogenase (NAD+): ABAZ39_24645, ABAZ39_25770, ABAZ39_26155, ABAZ39_31365.
- cis-3-Chloroallyl aldehyde <=> cis-3-Chloro-2-propene-1-ol. cis-3-Chloro-2-propene-1-ol + NAD+ <=> cis-3-Chloroallyl aldehyde + NADH + H+ (R05234, EC 1.1.1.1). Catalysed by S-(hydroxymethyl)glutathione dehydrogenase / alcohol dehydrogenase: ABAZ39_22405; acetaldehyde dehydrogenase / alcohol dehydrogenase: ABAZ39_32640; alcohol dehydrogenase, propanol-preferring: ABAZ39_11655.
- Chloroacetic acid <=> Chloroacetaldehyde. Chloroacetaldehyde + NAD+ + H2O <=> Chloroacetic acid + NADH + H+ (R05286, EC 1.2.1.3). Catalysed by aldehyde dehydrogenase (NAD+): ABAZ39_24645, ABAZ39_25770, ABAZ39_26155, ABAZ39_31365.
- Chloroacetaldehyde <=> 2-Chloroethanol. 2-Chloroethanol + 2 Ferricytochrome c <=> Chloroacetaldehyde + 2 Ferrocytochrome c + 2 H+ (R05285, EC 1.1.2.8). Catalysed by alcohol dehydrogenase (cytochrome c): ABAZ39_02360, ABAZ39_29210.
- Chloroacetic acid <=> Glycolate. Chloroacetic acid + H2O <=> Glycolate + Hydrochloric acid (R05287, EC 3.8.1.2, 3.8.1.3). Catalysed by 2-haloacid dehalogenase: ABAZ39_03280; haloacetate dehalogenase: ABAZ39_02050.
- 2-Chloromaleylacetate <=> 2-Maleylacetate. 2-Chloromaleylacetate + NADH <=> 2-Maleylacetate + NAD+ + Cl- (R05355, EC 1.3.1.32). Catalysed by maleylacetate reductase: ABAZ39_29015.
- cis-2-Chloro-4-carboxymethylenebut-2-en-1,4-olide <=> 2-Chloromaleylacetate. cis-2-Chloro-4-carboxymethylenebut-2-en-1,4-olide + H2O <=> 2-Chloromaleylacetate (R05511, EC 3.1.1.45). Catalysed by carboxymethylenebutenolidase: ABAZ39_00830, ABAZ39_08045, ABAZ39_08265.
- Cobalt-precorrin 3 <=> Cobalt-precorrin 4. Cobalt-precorrin 3 + S-Adenosyl-L-methionine <=> Cobalt-precorrin 4 + S-Adenosyl-L-homocysteine (R05809, EC 2.1.1.131). Catalysed by precorrin-3B C17-methyltransferase / cobalt-factor III methyltransferase: ABAZ39_19915.
- L-Allothreonine <=> Glycine. L-Allothreonine <=> Glycine + Acetaldehyde (R06171, EC 4.1.2.48). Catalysed by threonine aldolase: ABAZ39_04460.
- 4-Fluoromuconolactone <=> 2-Maleylacetate. 4-Fluoromuconolactone + H2O <=> 2-Maleylacetate + Hydrofluoric acid (R08121, EC 3.1.1.45). Catalysed by carboxymethylenebutenolidase: ABAZ39_00830, ABAZ39_08045, ABAZ39_08265.
- Linamarin <=> Acetone cyanohydrin. Linamarin + H2O <=> Acetone cyanohydrin + beta-D-Glucose (R10040, EC 3.2.1.21). Catalysed by beta-glucosidase: ABAZ39_20100, ABAZ39_24520, ABAZ39_24555, ABAZ39_24560.
- Biotin sulfoxide <=> Biotin. Biotin sulfoxide + NADPH + H+ <=> Biotin + NADP+ + H2O (R10127, EC 1.-.-.-). Catalysed by biotin/methionine sulfoxide reductase: ABAZ39_29585.
- 2-Dehydro-3-deoxy-L-fuconate <=> 2,4-Diketo-3-deoxy-L-fuconate. 2-Dehydro-3-deoxy-L-fuconate + NAD+ <=> 2,4-Diketo-3-deoxy-L-fuconate + NADH + H+ (R10690, EC 1.1.1.434). Catalysed by 2-dehydro-3-deoxy-L-fuconate 4-dehydrogenase: ABAZ39_14890.
- Propane-1,2-diol <=> Hydroxyacetone. Propane-1,2-diol + NAD+ <=> Hydroxyacetone + NADH + H+ (R10717, EC 1.1.1.6). Catalysed by glycerol dehydrogenase: gldA.
- (S)-2-Aminobutanoate <=> 2-Oxobutanoate. (S)-2-Aminobutanoate + 2-Oxoglutarate <=> 2-Oxobutanoate + L-Glutamate (R10991, EC 2.6.1.42). Catalysed by branched-chain amino acid aminotransferase: ABAZ39_12090, ABAZ39_19745, ABAZ39_26885.
- (S)-2-Aminobutanoate <=> gamma-L-Glutamyl-L-2-aminobutyrate. ATP + L-Glutamate + (S)-2-Aminobutanoate <=> ADP + Orthophosphate + gamma-L-Glutamyl-L-2-aminobutyrate (R10993, EC 6.3.2.2). Catalysed by glutamate---cysteine ligase: ABAZ39_03255.
- gamma-L-Glutamyl-L-2-aminobutyrate <=> Ophthalmate. ATP + gamma-L-Glutamyl-L-2-aminobutyrate + Glycine <=> ADP + Orthophosphate + Ophthalmate (R10994, EC 6.3.2.3). Catalysed by glutathione synthase: ABAZ39_13695.
- Oxamate <=> Oxalate. Oxamate + H2O <=> Oxalate + Ammonia (R11617, EC 3.5.1.126). Catalysed by oxamate amidohydrolase: ABAZ39_30245.
- H. pylori KDO2-lipid IVA <=> Stearoyl-KDO2-lipid IVA. Octadecanoyl-[acyl-carrier protein] + H. pylori KDO2-lipid IVA <=> Stearoyl-KDO2-lipid IVA + Acyl-carrier protein (R12193, EC 2.3.1.-). Catalysed by Kdo2-lipid IVA lauroyltransferase/acyltransferase: ABAZ39_03165.
- Acyl-[acyl-carrier protein] <=> Acyl phosphate. Acyl-[acyl-carrier protein] + Orthophosphate <=> Acyl phosphate + Acyl-carrier protein (R12240, EC 2.3.1.274). Catalysed by phosphate acyltransferase: ABAZ39_05960.
- Daidzin <=> Daidzein. Daidzin + H2O <=> Daidzein + beta-D-Glucose (R13051, EC 3.2.1.21). Catalysed by beta-glucosidase: ABAZ39_20100, ABAZ39_24520, ABAZ39_24555, ABAZ39_24560.
- Acyl-[acyl-carrier protein] + Malonyl-[acyl-carrier protein] <=> 3-Oxoacyl-[acyl-carrier protein] + CO2 + Acyl-carrier protein (R02768, EC 2.3.1.179, 2.3.1.41). Catalysed by 3-oxoacyl-[acyl-carrier-protein] synthase I: ABAZ39_10775; 3-oxoacyl-[acyl-carrier-protein] synthase II: ABAZ39_06305, ABAZ39_10790.

Other genes on the map
- ABAZ39_00075: cytochrome oxidase [K00404; EC 7.1.1.9]
- ABAZ39_00080: peptidase S41 [K00405]
- ABAZ39_00090: cytochrome Cbb3 [K00406]
- ABAZ39_14845: cytochrome C [K00406]
- ABAZ39_00085: cytochrome oxidase [K00407]
- ABAZ39_18715: cytochrome B [K00410, K00412]
- ABAZ39_18720: ubiquinol-cytochrome C reductase [K00411; EC 7.1.1.8]
- ABAZ39_18710: cytochrome C [K00413]
- ABAZ39_10265: ATP synthase F0F1 subunit A [K02108]
- ABAZ39_10275: ATPase [K02109]
- ABAZ39_10280: ATP synthase subunit B [K02109]
- ABAZ39_02100: ATP F0F1 synthase subunit alpha [K02111; EC 7.1.2.2, 7.2.2.1]
- ABAZ39_02110: ATP synthase F0F1 subunit beta [K02112; EC 7.1.2.2, 7.2.2.1]
- ABAZ39_02095: ATP synthase subunit delta [K02113]
- ABAZ39_02115: ATP synthase subunit epsilon [K02114]
- ABAZ39_02105: ATP synthase F0F1 subunit gamma [K02115]
- ABAZ39_04535: cytochrome C oxidase assembly protein [K02258]
- ABAZ39_04520: cytochrome C oxidase subunit I [K02274; EC 7.1.1.9]
- ABAZ39_14835: cytochrome C oxidase [K02274, K15408; EC 7.1.1.9, 7.1.1.9]
- ABAZ39_04515: cytochrome C oxidase subunit II [K02275; EC 7.1.1.9]
- ABAZ39_14840: hypothetical protein [K02275; EC 7.1.1.9]
- ABAZ39_31080: cytochrome C oxidase subunit II [K02275; EC 7.1.1.9]
- ABAZ39_04540: cytochrome B562 [K02276; EC 7.1.1.9]
- ABAZ39_14830: cytochrome C oxidase subunit III [K02276; EC 7.1.1.9]
- ABAZ39_23575: cytochrome o ubiquinol oxidase subunit III [K02299]
- ABAZ39_23580: hypothetical protein [K02300]
- ABAZ39_20025: glycosyl transferase [K02849; EC 2.4.99.25]
- ABAZ39_13345: cytochrome C [K03532]
- ABAZ39_10600: hypothetical protein [K03533]
- ABAZ39_02830: penicillin-binding protein [K03587; EC 3.4.16.4]
- ABAZ39_12175: peptidoglycan transglycosylase [K03814; EC 2.4.99.28]
- ABAZ39_00720: pyridine nucleotide-disulfide oxidoreductase [K03885; EC 1.6.5.9]
- ABAZ39_10020: pyridine nucleotide-disulfide oxidoreductase [K03885; EC 1.6.5.9]
- ABAZ39_03300: penicillin-binding protein [K05366; EC 2.4.99.28, 3.4.16.4]
- ABAZ39_13330: carboxypeptidase [K05366; EC 2.4.99.28, 3.4.16.4]
- ABAZ39_08960: penicillin-binding protein [K05515; EC 3.4.16.4]
- ABAZ39_06680: D-Ala-D-Ala carboxypeptidase [K07258; EC 3.4.16.4]
- ABAZ39_10370: D-alanyl-D-alanine carboxypeptidase [K07258; EC 3.4.16.4]
- ABAZ39_21515: D-alanyl-D-alanine carboxypeptidase [K07259; EC 3.4.16.4, 3.4.21.-]
- ABAZ39_01970: cytochrome C [K08738]
- ABAZ39_02085: chemotaxis protein [K08738]
- ABAZ39_02400: cytochrome C [K08738]
- ABAZ39_11325: cytochrome C [K08738]
- ABAZ39_11440: chemotaxis protein [K08738]
- ABAZ39_17050: cytochrome C [K08738]
- ABAZ39_22630: hypothetical protein [K08738]
- ABAZ39_24295: cytochrome C [K08738]
- ABAZ39_27795: cytochrome C [K08738]
- ABAZ39_01055: phytoene desaturase [K10210; EC 1.14.99.44]
- ABAZ39_31085: cytochrome B561 [K15408; EC 7.1.1.9]
- ABAZ39_27810: hypothetical protein [K24843]
- ABAZ39_30425: hydrolase [K29029; EC 5.3.2.2]

The pathway described above: Metabolic pathways - Azospirillum brasilense Az39
KEGG pathway abq01100

Modules complete in this genome
- Valine/isoleucine biosynthesis, pyruvate => valine / 2-oxobutanoate => isoleucine (M00019)
- Serine biosynthesis, glycerate-3P => serine (M00020)
- Cysteine biosynthesis, serine => cysteine (M00021)
- Shikimate pathway, phosphoenolpyruvate + erythrose-4P => chorismate (M00022)
- Tryptophan biosynthesis, chorismate => tryptophan (M00023)
- Histidine biosynthesis, PRPP => histidine (M00026)
- Ornithine biosynthesis, glutamate => ornithine (M00028)
- De novo purine biosynthesis, PRPP + glutamine => IMP (M00048)
- Adenine ribonucleotide biosynthesis, IMP => ADP,ATP (M00049)
- Guanine ribonucleotide biosynthesis, IMP => GDP,GTP (M00050)
- Pyrimidine ribonucleotide biosynthesis, UMP => UDP/UTP,CDP/CTP (M00052)
- Cytochrome c oxidase, cbb3-type (M00156)
- Polyamine biosynthesis, arginine => ornithine => putrescine (M00134)
- Deoxyribonucleotide biosynthesis, ADP/GDP/CDP/UDP => dATP/dGTP/dCTP/dUTP (M00053)
- beta-Oxidation, acyl-CoA synthesis (M00086)
- Glucuronate degradation, glucuronate => pyruvate + glyceraldehyde-3P (M00061)
- ADP-LDmanHep biosynthesis, sedoheptulose-7P => ADP-LDmanHep (M00064)
- Histidine degradation, histidine => N-formiminoglutamate => glutamate (M00045)
- Citrate cycle, first carbon oxidation, oxaloacetate => 2-oxoglutarate (M00010)
- Glyoxylate cycle (M00012)
- Glycolysis, core module involving three-carbon compounds (M00002)
- Gluconeogenesis, oxaloacetate => fructose-6P (M00003)
- PRPP biosynthesis, ribose-5P => PRPP (M00005)
- Glycolysis (Embden-Meyerhof pathway), glucose => pyruvate (M00001)
- Glutathione biosynthesis, glutamate => glutathione (M00118)
- Pantothenate biosynthesis, valine/L-aspartate => pantothenate (M00119)
- Pentose phosphate pathway, non-oxidative phase, fructose-6P => ribose-5P (M00007)
- Proline biosynthesis, glutamate => proline (M00015)
- Lysine biosynthesis, succinyl-DAP pathway, aspartate => lysine (M00016)
- Threonine biosynthesis, aspartate => homoserine => threonine (M00018)
- Coenzyme A biosynthesis, pantothenate => CoA (M00120)
- Cobalamin biosynthesis, cobyrinate a,c-diamide => cobalamin (M00122)
- Biotin biosynthesis, pimeloyl-ACP/CoA => biotin (M00123)
- Propanoyl-CoA metabolism, propanoyl-CoA => succinyl-CoA (M00741)
- Cytochrome bc1 complex respiratory unit (M00151)
- Cytochrome c oxidase, prokaryotes (M00155)
- UDP-Glc biosynthesis, Glc => UDP-Glc (M00549)
- Galactonate degradation, De Ley-Doudoroff pathway, galactonate => glycerate-3P (M00552)
- Glycine cleavage system (M00621)
- Cytochrome o ubiquinol oxidase (M00417)
- Assimilatory nitrate reduction, nitrate => ammonia (M00531)
- Trehalose biosynthesis, D-glucose-1P => trehalose (M00565)
- Isoleucine biosynthesis, threonine => 2-oxobutanoate => isoleucine (M00570)
- Pimeloyl-ACP biosynthesis, BioC-BioH pathway, malonyl-ACP => pimeloyl-ACP (M00572)
- Galacturonate degradation, bacteria, galacturonate => pyruvate + glyceraldehyde-3P (M00631)
- Phosphate acetyltransferase-acetate kinase pathway, acetyl-CoA => acetate (M00579)
- Leucine biosynthesis, 2-oxoisovalerate => 2-oxoisocaproate (M00432)
- Fatty acid biosynthesis, initiation (M00082)
- Fatty acid biosynthesis, elongation (M00083)
- CAM (Crassulacean acid metabolism), dark (M00168)
- Pyruvate oxidation, pyruvate => acetyl-CoA (M00307)
- beta-Oxidation (M00087)
- Phosphatidylcholine (PC) biosynthesis, PE => PC (M00091)
- Phosphatidylethanolamine (PE) biosynthesis, PA => PS => PE (M00093)
- CAM (Crassulacean acid metabolism), light (M00169)
- Nitrogen fixation, nitrogen => ammonia (M00175)
- Arginine biosynthesis, ornithine => arginine (M00844)
- dTDP-L-Rha biosynthesis, Glc-1P => dTDP-L-Rha (M00793)
- Glycogen biosynthesis, glucose-1P => glycogen/starch (M00854)
- Lipoic acid biosynthesis, plants and bacteria, octanoyl-ACP => dihydrolipoyl-E2/H (M00881)
- Molybdenum cofactor biosynthesis, GTP => molybdenum cofactor (M00880)
- Pyrimidine deoxyribonucleotide biosynthesis, UDP => dTTP (M00938)
- Proline degradation, proline => glutamate (M00970)
- Guanine ribonucleotide degradation, GMP => Urate (M00959)
- UDP-GlcNAc biosynthesis, prokaryotes, Fru-6P => UDP-GlcNAc (M00909)
- Adenine ribonucleotide degradation, AMP => Urate (M00958)
- UDP-MurNAc biosynthesis, Fru-6P => UDP-MurNAc (M00995)
- GDP-L-Fuc biosynthesis, GDP-Man => GDP-L-Fuc (M01016)
- PreQ1 biosynthesis, GTP => 7-Aminomethyl-7-deazaguanine (M00988)
- UDP-GlcA/GalA biosynthesis, UDP-Glc => UDP-GlcA => UDP-GalA (M00999)
- GDP-D-Rha4N biosynthesis, Fru-6P => GDP-D-Rha4N (M01006)
- UDP-ManNAcA biosynthesis, UDP-GlcNAc => UDP-ManNAcA (M01014)
- UDP-Galf biosynthesis, UDP-Glc => UDP-Galf (M01004)
- GDP-Man biosynthesis, Fru-6P => GDP-Man (M01000)

Related pathways
- Glycolysis / Gluconeogenesis; Citrate cycle (TCA cycle); Pentose phosphate pathway; Pentose and glucuronate interconversions; Fructose and mannose metabolism; Galactose metabolism; Ascorbate and aldarate metabolism; Fatty acid biosynthesis; Fatty acid degradation; Ubiquinone and other terpenoid-quinone biosynthesis; Oxidative phosphorylation; Arginine biosynthesis; Purine metabolism; Pyrimidine metabolism; Alanine, aspartate and glutamate metabolism; Glycine, serine and threonine metabolism; Monobactam biosynthesis; Cysteine and methionine metabolism; Valine, leucine and isoleucine degradation; Valine, leucine and isoleucine biosynthesis; Lysine biosynthesis; Lysine degradation; Penicillin and cephalosporin biosynthesis; Arginine and proline metabolism; Carbapenem biosynthesis; Histidine metabolism; Tyrosine metabolism; Phenylalanine metabolism; Chlorocyclohexane and chlorobenzene degradation; Benzoate degradation; Fluorobenzoate degradation; Tryptophan metabolism; Phenylalanine, tyrosine and tryptophan biosynthesis; Novobiocin biosynthesis; beta-Alanine metabolism; Taurine and hypotaurine metabolism; Selenocompound metabolism; Cyanoamino acid metabolism; D-Amino acid metabolism; Glutathione metabolism; Starch and sucrose metabolism; Amino sugar and nucleotide sugar metabolism; Streptomycin biosynthesis; Polyketide sugar unit biosynthesis; Acarbose and validamycin biosynthesis; Lipopolysaccharide biosynthesis; O-Antigen nucleotide sugar biosynthesis; Exopolysaccharide biosynthesis; Peptidoglycan biosynthesis; Teichoic acid biosynthesis; Glycerolipid metabolism; Inositol phosphate metabolism; Glycerophospholipid metabolism; alpha-Linolenic acid metabolism; Pyruvate metabolism; Dioxin degradation; Xylene degradation; Toluene degradation; Chloroalkane and chloroalkene degradation; Naphthalene degradation; Aminobenzoate degradation; Glyoxylate and dicarboxylate metabolism; Nitrotoluene degradation; Propanoate metabolism; Styrene degradation; Butanoate metabolism; C5-Branched dibasic acid metabolism; One carbon pool by folate; Methane metabolism; Carbon fixation in photosynthetic organisms; Thiamine metabolism; Riboflavin metabolism; Vitamin B6 metabolism; Nicotinate and nicotinamide metabolism; Pantothenate and CoA biosynthesis; Biotin metabolism; Lipoic acid metabolism; Folate biosynthesis; Porphyrin metabolism; Terpenoid backbone biosynthesis; Limonene degradation; Carotenoid biosynthesis; Pinene, camphor and geraniol degradation; Sesquiterpenoid and triterpenoid biosynthesis; Nitrogen metabolism; Sulfur metabolism; Caprolactam degradation; Degradation of flavonoids; Biosynthesis of various plant secondary metabolites; Biosynthesis of unsaturated fatty acids; Biosynthesis of siderophore group nonribosomal peptides; Biosynthesis of vancomycin group antibiotics
